PURINE METABOLISM in an organism or community that the file does not name
Subsystem of Reduced_model_CF_WT_P6_Bio142 (LewisLabUCSD/iCHO3K), a genome-scale metabolic model of an organism or community that the file does not name. It holds 35 reactions and 29 genes.

1. ATP/AMP transport, peroxisomal
   atp c10h12n5o13p3 [cytosol] + amp c10h12n5o7p [peroxisome] <=> amp c10h12n5o7p [cytosol] + atp c10h12n5o13p3 [peroxisome]
   Genes: Slc25a17

2. Adenosine 5-monophosphate phosphohydrolase (mitochondrial), EC 3.1.3.5
   h2o + amp c10h12n5o7p => phosphate + adenosine  (mitochondrion)
   Genes: Nt5c2 or Nt5c1a or Nt5c3a or Nt5c or Nt5e or Nt5c1b or Nt5m

3. Adenosine deaminase, EC 3.5.4.4
   proton + h2o + adenosine => ammonium + inosine  (cytosol)
   Genes: Ada

4. purine-nucleoside phosphorylase (Inosine), EC 2.4.2.1, 2.4.2.15
   phosphate + inosine <=> alpha-d-ribose 1-phosphate + hypoxanthine  (cytosol)
   Genes: Pnp

5. purine-nucleoside phosphorylase (Deoxyinosine), EC 2.4.2.1, 2.4.2.4
   phosphate + deoxyinosine <=> 2-deoxy-d-ribose 1-phosphate + hypoxanthine  (cytosol)
   Genes: Pnp

6. purine-nucleoside phosphorylase (Deoxyadenosine), EC 2.4.2.1
   phosphate + deoxyadenosine <=> adenine + 2-deoxy-d-ribose 1-phosphate  (cytosol)
   Genes: Pnp

7. purine-nucleoside phosphorylase (Deoxyguanosine), EC 2.4.2.1, 2.4.2.4
   phosphate + deoxyguanosine <=> 2-deoxy-d-ribose 1-phosphate + guanine  (cytosol)
   Genes: Pnp

8. purine-nucleoside phosphorylase (Guanosine), EC 2.4.2.1, 2.4.2.15
   phosphate + guanosine <=> alpha-d-ribose 1-phosphate + guanine  (cytosol)
   Genes: Pnp

9. xanthine oxidase (hypoxanthine), EC 1.17.3.2
   h2o + o2 + hypoxanthine => hydrogen peroxide + xanthine  (cytosol)
   Genes: Xdh

10. xanthine dehydrogenase, EC 1.17.1.4
   h2o + nicotinamide adenine dinucleotide + xanthine => proton + nicotinamide adenine dinucleotide - reduced + urate c5h4n4o3  (cytosol)
   Genes: Xdh

11. RE2888
   hydrogen peroxide + urate c5h4n4o3 <=> urea ch4n2o + alloxan  (cytosol)
   Genes: Tpo or Prdx6

12. xanthine  oxidase, EC 1.17.3.2
   h2o + o2 + xanthine => hydrogen peroxide + urate c5h4n4o3  (cytosol)
   Genes: Xdh

13. Adenosine deaminase, extracellular, EC 3.5.4.4
   proton + h2o + adenosine => ammonium + inosine  (extracellular space)
   Genes: Ada

14. glutamine phosphoribosyldiphosphate amidotransferase, EC 2.4.2.14
   h2o + l-glutamine + 5-phospho-alpha-d-ribose 1-diphosphate => diphosphate + l-glutamate(1-) + 5-phospho-beta-d-ribosylamine  (cytosol)
   Genes: Ppat

15. phosphoribosylglycinamide synthase, EC 6.3.4.13
   atp c10h12n5o13p3 + glycine + 5-phospho-beta-d-ribosylamine => proton + phosphate + adp c10h12n5o10p2 + n1-(5-phospho-d-ribosyl)glycinamide  (cytosol)
   Genes: Gart

16. phosphoribosylglycinamide formyltransferase, EC 2.1.2.2
   10-formyltetrahydrofolate + n1-(5-phospho-d-ribosyl)glycinamide => proton + 5,6,7,8-tetrahydrofolate + n2-formyl-n1-(5-phospho-d-ribosyl)glycinamide  (cytosol)
   Genes: Gart

17. phosphoribosylformylglycinamidine synthase, EC 6.3.5.3
   atp c10h12n5o13p3 + h2o + l-glutamine + n2-formyl-n1-(5-phospho-d-ribosyl)glycinamide => proton + l-glutamate(1-) + phosphate + adp c10h12n5o10p2 + 2-(formamido)-n1-(5-phospho-d-ribosyl)acetamidine  (cytosol)
   Genes: Pfas

18. 2-(Formamido)-N1-(5-phosphoribosyl)acetamidine cyclo-ligase (ADP-forming) Purine metabolism EC:6.3.3.1
   atp c10h12n5o13p3 + 2-(formamido)-n1-(5-phospho-d-ribosyl)acetamidine => 2 proton + phosphate + adp c10h12n5o10p2 + 5-amino-1-(5-phospho-d-ribosyl)imidazole  (cytosol)
   Genes: Gart

19. phosphoribosylaminoimidazole carboxylase, EC 4.1.1.21
   co2 + 5-amino-1-(5-phospho-d-ribosyl)imidazole <=> proton + 5-amino-1-(5-phospho-d-ribosyl)imidazole-4-carboxylate  (cytosol)
   Genes: Paics

20. phosphoribosylaminoimidazolesuccinocarboxamide synthase
   l-aspartate(1-) + atp c10h12n5o13p3 + 5-amino-1-(5-phospho-d-ribosyl)imidazole-4-carboxylate <=> proton + phosphate + adp c10h12n5o10p2 + (s)-2-[5-amino-1-(5-phospho-d-ribosyl)imidazole-4-carboxamido]succinate  (cytosol)
   Genes: Paics

21. adenylosuccinate lyase
   (s)-2-[5-amino-1-(5-phospho-d-ribosyl)imidazole-4-carboxamido]succinate => fumarate + 5-amino-1-(5-phospho-d-ribosyl)imidazole-4-carboxamide  (cytosol)
   Genes: Adsl

22. phosphoribosylaminoimidazolecarboxamide formyltransferase, EC 2.1.2.3
   5-amino-1-(5-phospho-d-ribosyl)imidazole-4-carboxamide + 10-formyltetrahydrofolate <=> 5,6,7,8-tetrahydrofolate + 5-formamido-1-(5-phospho-d-ribosyl)imidazole-4-carboxamide  (cytosol)
   Genes: Atic

23. IMP cyclohydrolase, EC 2.1.2.3, 3.5.4.10
   5-formamido-1-(5-phospho-d-ribosyl)imidazole-4-carboxamide => h2o + imp c10h11n4o8p  (cytosol)
   Genes: Atic

24. 5'-nucleotidase (IMP), EC 3.1.3.5, 3.1.3.99
   h2o + imp c10h11n4o8p => phosphate + inosine  (cytosol)
   Genes: Nt5c2 or Nt5c1b or Nt5c1a or Nt5c3a or Nt5e

25. 5'-nucleotidase (dAMP), lysosome, EC 3.1.3.5, 3.1.3.89
   h2o + damp(2-) => phosphate + 2-deoxyadenosine  (lysosome)
   Genes: Acp2 or Acp3 or Acp6 or Acp5

26. 5'-nucleotidase (AMP), lysosome, EC 3.1.3.5
   h2o + amp c10h12n5o7p => phosphate + adenosine  (lysosome)
   Genes: Acp2 or Acp3 or Acp6 or Acp5

27. 5'-nucleotidase (dGMP), lysosomal, EC 3.1.3.5, 3.1.3.89
   h2o + DGMP => phosphate + deoxyguanosine  (lysosome)
   Genes: Acp2 or Acp3 or Acp6 or Acp5

28. 5'-nucleotidase (GMP), lysosome, EC 3.1.3.5
   h2o + gmp c10h12n5o8p => phosphate + guanosine  (lysosome)
   Genes: Acp2 or Acp3 or Acp6 or Acp5

29. Pyrophosphate phosphohydrolase EC:3.6.1.1
   h2o + diphosphate => proton + 2 phosphate  (peroxisome)
   Genes: Ppa1 or Lhpp or LOC100756805

30. AMP:pyrophosphate phosphoribosyltransferase Purine metabolism EC:2.4.2.7, EC 2.4.2.8
   diphosphate + amp c10h12n5o7p <=> adenine + 5-phospho-alpha-d-ribose 1-diphosphate  (extracellular space)
   Genes: Hprt1 and Aprt

31. Guanosine 5-triphosphate pyrophosphohydrolase Purine metabolism EC:3.6.1.19
   h2o + gtp c10h12n5o14p3 => proton + diphosphate + gmp c10h12n5o8p  (cytosol)
   Genes: Itpa

32. xanthine oxidase, EC 1.17.3.2
   h2o + o2 + hypoxanthine => hydrogen peroxide + xanthine  (peroxisome)
   Genes: Xdh

33. xanthine dehydrogenase, peroxisomal, EC 1.17.1.4
   h2o + nicotinamide adenine dinucleotide + xanthine => proton + nicotinamide adenine dinucleotide - reduced + urate c5h4n4o3  (peroxisome)
   Genes: Xdh

34. xanthine oxidase,peroxisomal, EC 1.17.3.2
   h2o + o2 + xanthine => hydrogen peroxide + urate c5h4n4o3  (peroxisome)
   Genes: Xdh

35. Postulated Transport Reaction
   atp c10h12n5o13p3 [cytosol] + adenosine diphosphate [lysosome] => adp c10h12n5o10p2 [cytosol] + adenosine triphosphate [lysosome]